AGORA 1.03 Peptoniphilus lacrimalis DSM 7455: Phenylalanine metabolism
Organism: Peptoniphilus lacrimalis DSM 7455
8 reactions and 11 genes.

reaction | equation | compartment | EC | gene rule | PMID
L-Arogenate hydro-lyase | L-Arogenate + H+ => CO2 + H2O + L-phenylalanine | cytosol | 4.2.1.51, 4.2.1.91 | g.29655.CDS.678 or g.29655.CDS.79 | -
3-dehydroquinate dehydratase, irreversible | 3-Dehydroquinate => 3-Dehydroshikimate + H2O | cytosol | 4.2.1.10 | g.29655.CDS.359 | -
shikimate dehydrogenase | 3-Dehydroshikimate + H+ + NADPH <=> NADP+ + Shikimate | cytosol | 1.1.1.25, 1.1.1.282 | g.29655.CDS.1367 | -
shikimate kinase | ATP + Shikimate => ADP + H+ + Shikimate 5-phosphate | cytosol | 2.7.1.71 | 1122949.3.peg.138 | -
3-phosphoshikimate 1-carboxyvinyltransferase | Phosphoenolpyruvate + Shikimate 5-phosphate <=> 5-O-(1-Carboxyvinyl)-3-phosphoshikimate + phosphate | cytosol | 2.5.1.19 | 1122949.3.peg.140 | -
chorismate synthase | 5-O-(1-Carboxyvinyl)-3-phosphoshikimate => chorismate + phosphate | cytosol | 4.2.3.5 | 1122949.3.peg.139 | -
L-arogenate:2-oxoglutarate aminotransferase | L-Arogenate + Oxaloacetate <=> L-aspartate(1-) + Prephenate | cytosol | - | 1122949.3.peg.154 or 1122949.3.peg.1601 or 1122949.3.peg.236 or 1122949.3.peg.880 | -
prephenate dehydratase | H+ + Prephenate => CO2 + H2O + keto-phenylpyruvate | cytosol | 4.2.1.51, 4.2.1.91 | g.29655.CDS.678 or g.29655.CDS.79 | -